Opt83333_1.gapfilled (migp11/consistency-analysis): TCA Cycle
Organism: an organism or community that the file does not name
21 reactions and 23 genes.

1. (S)-Malate hydro-lyase, EC 4.2.1.2
   2-Hydroxybutanedioic acid ⇌ Fumarate + H2O  (cytosol)
   Genes: peg.1597 and peg.1598

2. Succinate:(acceptor) oxidoreductase, EC 1.3.99.1
   Succinate + FAD ⇌ FADH2 + Fumarate  (cytosol)
   Genes: (peg.4064 and peg.4065 and peg.4066 and peg.4067) or (peg.713 and peg.714 and peg.715 and peg.716)

3. succinate dehydrogenase (irreversible), EC 1.3.5.1, 1.3.99.1
   Ubiquinone-8 + Succinate ⇌ Ubiquinol-8 + Fumarate  (cytosol)
   Genes: (peg.4064 and peg.4065 and peg.4066 and peg.4067) or (peg.4064 and peg.4065 and peg.4066 and peg.4067 and peg.713 and peg.714 and peg.715 and peg.716) or (peg.713 and peg.714 and peg.715 and peg.716)

4. fumarate reductase, EC 1.3.99.1
   Fumarate + 2-Demethylmenaquinol 8 ⇌ Succinate + 2-Demethylmenaquinone 8  (cytosol)
   Genes: (peg.4064 and peg.4065 and peg.4066 and peg.4067) or (peg.4064 and peg.4065 and peg.4066 and peg.4067 and peg.713 and peg.714 and peg.715 and peg.716) or (peg.713 and peg.714 and peg.715 and peg.716)

5. Succinate:CoA ligase (ADP-forming), EC 6.2.1.5
   ATP + CoA + Succinate ⇌ ADP + Phosphate + Succinyl-CoA  (cytosol)
   Genes: peg.720 and peg.721

6. fumarate reductase, EC 1.3.99.1
   Menaquinol 8 + Fumarate ⇌ Succinate + Menaquinone 8  (cytosol)
   Genes: (peg.4064 and peg.4065 and peg.4066 and peg.4067) or (peg.4064 and peg.4065 and peg.4066 and peg.4067 and peg.713 and peg.714 and peg.715 and peg.716) or (peg.713 and peg.714 and peg.715 and peg.716)

7. Malate dehydrogenase (menaquinone 8 as acceptor), EC 1.1.99.16
   2-Hydroxybutanedioic acid + Menaquinone 8 → Oxaloacetate + Menaquinol 8  (cytosol)
   Genes: peg.2184

8. (S)-Malate:(acceptor) oxidoreductase, EC 1.1.5.4
   FAD + 2-Hydroxybutanedioic acid ⇌ Oxaloacetate + FADH2  (cytosol)
   Genes: peg.2184

9. Citrate oxaloacetate-lyase ((pro-3S)-CH2COO- -->acetate), EC 4.1.3.6
   Citrate ⇌ Oxaloacetate + Acetate  (cytosol)
   Genes: peg.616 and peg.617

10. Malate dehydrogenase (ubiquinone 8 as acceptor), EC 1.1.5.4, 1.1.99.16
   2-Hydroxybutanedioic acid + Ubiquinone-8 ⇌ Oxaloacetate + Ubiquinol-8  (cytosol)
   Genes: peg.2184

11. (S)-malate:NAD+ oxidoreductase, EC 1.1.1.299, 1.1.1.37
   2-Hydroxybutanedioic acid + NAD ⇌ NADH + H+ + Oxaloacetate  (cytosol)
   Genes: peg.3180

12. Citrate oxaloacetate-lyase ((pro-3S)-CH2COO- -> acetyl-CoA), EC 2.3.3.1, 2.3.3.16, 2.3.3.3
   Acetyl-CoA + H2O + Oxaloacetate → H+ + Citrate + CoA  (cytosol)
   Genes: peg.712

13. citrate hydro-lyase, EC 4.2.1.3
   Citrate ⇌ Isocitrate  (cytosol)
   Genes: (peg.118) or (peg.1263)

14. isocitrate hydro-lyase, EC 4.2.1.3
   Isocitrate ⇌ H2O + cis-Aconitate  (cytosol)
   Genes: (peg.118) or (peg.1263)

15. citrate hydro-lyase, EC 4.2.1.3, 4.2.1.4
   Citrate ⇌ H2O + cis-Aconitate  (cytosol)
   Genes: (peg.118) or (peg.1263)

16. Isocitrate:NADP+ oxidoreductase (decarboxylating), EC 1.1.1.42
   Isocitrate + NADP → Oxalosuccinate + H+ + NADPH  (cytosol)
   Genes: peg.1121

17. Oxalosuccinate:NADP+ oxidoreductase (decarboxylating), EC 1.1.1.42, 4.1.1.-
   Oxalosuccinate + H+ → CO2 + 2-Oxoglutarate  (cytosol)
   Genes: peg.1121

18. 2-Oxoglutarate:Thiamin diphosphate 2-oxidoreductase(decarboxylating, EC 1.2.4.2
   2-Oxoglutarate + TPP + H+ → CO2 + 3-Carboxy-1-hydroxypropyl-ThPP  (cytosol)
   Genes: peg.718

19. 3-Carboxy-1-hydroxypropyl-ThPP:lipoamde, EC 1.2.4.2
   3-Carboxy-1-hydroxypropyl-ThPP + Enzyme N6-(lipoyl)lysine → TPP + [Dihydrolipoyllysine-residue_succinyltransferase] S-succinyldihydrolipoyllysine_C12H20NO4S2  (cytosol)
   Genes: peg.718

20. succinyl-CoA:enzyme N6-(dihydrolipoyl)lysine S-succinyltransferase, EC 2.3.1.61
   CoA + [Dihydrolipoyllysine-residue_succinyltransferase] S-succinyldihydrolipoyllysine_C12H20NO4S2 → Enzyme N6-(dihydrolipoyl)lysine + Succinyl-CoA  (cytosol)
   Genes: peg.719

21. Dihydrolipoamide:NAD+ oxidoreductase, EC 1.8.1.4
   Enzyme N6-(dihydrolipoyl)lysine + NAD ⇌ H+ + Enzyme N6-(lipoyl)lysine + NADH  (cytosol)
   Genes: peg.116